Pathway: Microbial metabolism in diverse environments - Qipengyuania citrea (part 2 of 2)
KEGG pathway qci01120
Organism: Qipengyuania citrea (Prokaryotes > Bacteria > Alphaproteobacteria > Qipengyuania)
Projected from a reference pathway through KEGG orthologs, so not all of it need apply to this organism.

Further reactions:
- Adipyl-CoA <=> 5-Carboxy-2-pentenoyl-CoA. Adipyl-CoA + FAD <=> 5-Carboxy-2-pentenoyl-CoA + FADH2 (R06943, EC 1.3.99.-). Catalysed by acyl-CoA dehydrogenase: NCF85_15365.
- L-Glutamate <=> L-Glutamine. 2 L-Glutamate + NADP+ <=> L-Glutamine + 2-Oxoglutarate + NADPH + H+ (R00114, EC 1.4.1.13). Catalysed by glutamate synthase (NADPH) large chain: gltB; glutamate synthase (NADPH) small chain: NCF85_16535.
- L-Glutamate <=> 2-Oxoglutarate. L-Glutamate + NAD+ + H2O <=> 2-Oxoglutarate + Ammonia + NADH + H+ (R00243, EC 1.4.1.2). Catalysed by glutamate dehydrogenase: NCF85_16335.
- 2-Oxoglutarate <=> Succinyl-CoA. 2-Oxoglutarate + CoA + NAD+ <=> Succinyl-CoA + CO2 + NADH + H+ (R08549, EC 1.2.1.105). Catalysed by 2-oxoglutarate dehydrogenase E1 component: NCF85_04160; dihydrolipoyl dehydrogenase: lpdA; 2-oxoglutarate dehydrogenase E2 component (dihydrolipoamide succinyltransferase): odhB (NCF85_04155).
- L-Glutamate <=> L-Glutamyl-tRNA(Glu). tRNA(Glu) + L-Glutamate + ATP <=> L-Glutamyl-tRNA(Glu) + Diphosphate + AMP (R05578, EC 6.1.1.17). Catalysed by glutamyl-tRNA synthetase: gltX (NCF85_06560), gltX (NCF85_12525).
- 5-Aminolevulinate <=> Porphobilinogen. 2 5-Aminolevulinate <=> Porphobilinogen + 2 H2O (R00036, EC 4.2.1.24). Catalysed by porphobilinogen synthase: hemB (NCF85_14605).
- Porphobilinogen <=> Hydroxymethylbilane. 4 Porphobilinogen + H2O <=> Hydroxymethylbilane + 4 Ammonia (R00084, EC 2.5.1.61). Catalysed by hydroxymethylbilane synthase: hemC (NCF85_09770).
- Hydroxymethylbilane <=> Uroporphyrinogen III. Hydroxymethylbilane <=> Uroporphyrinogen III + H2O (R03165, EC 4.2.1.75). Catalysed by uroporphyrinogen-III synthase: NCF85_06040, NCF85_09765.
- Uroporphyrinogen III <=> Precorrin 2. 2 S-Adenosyl-L-methionine + Uroporphyrinogen III <=> 2 S-Adenosyl-L-homocysteine + Precorrin 2 (R03194, EC 2.1.1.107). Catalysed by uroporphyrin-III C-methyltransferase / precorrin-2 dehydrogenase / sirohydrochlorin ferrochelatase: NCF85_02535; uroporphyrin-III C-methyltransferase: cobA (NCF85_09925).
- Precorrin 2 <=> Sirohydrochlorin. Precorrin 2 + NAD+ <=> Sirohydrochlorin + NADH + H+ (R03947, EC 1.3.1.76). Catalysed by uroporphyrin-III C-methyltransferase / precorrin-2 dehydrogenase / sirohydrochlorin ferrochelatase: NCF85_02535.
- Isocitrate <=> Glyoxylate. Isocitrate <=> Succinate + Glyoxylate (R00479, EC 4.1.3.1). Catalysed by isocitrate/methylisocitrate lyase: NCF85_05015.
- 3-Phospho-D-glycerate <=> 3-Phosphonooxypyruvate. 3-Phospho-D-glycerate + NAD+ <=> 3-Phosphonooxypyruvate + NADH + H+ (R01513, EC 1.1.1.95). Catalysed by D-3-phosphoglycerate dehydrogenase / 2-oxoglutarate reductase: serA (NCF85_02495).
- D-Ribose 5-phosphate <=> 5-Phospho-alpha-D-ribose 1-diphosphate. ATP + D-Ribose 5-phosphate <=> AMP + 5-Phospho-alpha-D-ribose 1-diphosphate (R01049, EC 2.7.6.1). Catalysed by ribose-phosphate pyrophosphokinase: NCF85_14150, NCF85_16905.
- L-Serine <=> O-Acetyl-L-serine. L-Serine + Acetyl-CoA <=> O-Acetyl-L-serine + CoA (R00586, EC 2.3.1.30). Catalysed by serine O-acetyltransferase: NCF85_03150.
- Hydrogen sulfide + O-Acetyl-L-serine <=> Acetate + L-Cysteine. O-Acetyl-L-serine + Hydrogen sulfide <=> L-Cysteine + Acetate (R00897, EC 2.5.1.47). Catalysed by cysteine synthase: NCF85_01135, NCF85_02345, cysK (NCF85_05720).
- L-Serine <=> 5,10-Methylenetetrahydromethanopterin. L-Serine + 5,6,7,8-Tetrahydromethanopterin <=> 5,10-Methylenetetrahydromethanopterin + Glycine + H2O (R09099, EC 2.1.2.1). Catalysed by glycine hydroxymethyltransferase: NCF85_05340.
- 2-Phospho-D-glycerate <=> 3-Phospho-D-glycerate (R01518, EC 5.4.2.11). Catalysed by 2,3-bisphosphoglycerate-dependent phosphoglycerate mutase: gpmA (NCF85_14315).
- alpha-D-Glucose 6-phosphate <=> beta-D-Fructose 6-phosphate (R02740, EC 5.3.1.9). Catalysed by glucose-6-phosphate isomerase: pgi.
- 4-Maleylacetoacetate <=> 4-Fumarylacetoacetate (R03181, EC 5.2.1.2). Catalysed by maleylacetoacetate isomerase: maiA (NCF85_09815).
- S-(Hydroxymethyl)glutathione <=> S-Formylglutathione. S-(Hydroxymethyl)glutathione + NAD+ <=> S-Formylglutathione + NADH + H+ (R06983, EC 1.1.1.284). Catalysed by S-(hydroxymethyl)glutathione dehydrogenase / alcohol dehydrogenase: NCF85_00675, NCF85_11890.
- S-Formylglutathione <=> Formate. S-Formylglutathione + H2O <=> Formate + Glutathione (R00527, EC 3.1.2.12). Catalysed by S-formylglutathione hydrolase: fghA (NCF85_11875).
- L-Aspartate 4-semialdehyde <=> (2S,4S)-4-Hydroxy-2,3,4,5-tetrahydrodipicolinate. L-Aspartate 4-semialdehyde + Pyruvate <=> (2S,4S)-4-Hydroxy-2,3,4,5-tetrahydrodipicolinate + H2O (R10147, EC 4.3.3.7). Catalysed by 4-hydroxy-tetrahydrodipicolinate synthase: dapA (NCF85_04360), NCF85_10370.
- 3-Hydroxypimeloyl-CoA <=> 3-Oxopimeloyl-CoA. 3-Hydroxypimeloyl-CoA + NAD+ <=> 3-Oxopimeloyl-CoA + NADH + H+ (R05305, EC 1.1.1.35). Catalysed by 3-hydroxyacyl-CoA dehydrogenase: NCF85_10600.
- 3-Oxopimeloyl-CoA <=> Glutaryl-CoA. 3-Oxopimeloyl-CoA + CoA <=> Glutaryl-CoA + Acetyl-CoA (R05586, EC 2.3.1.16). Catalysed by acetyl-CoA acyltransferase: NCF85_02115, NCF85_10305, NCF85_16570.
- Xanthine <=> Urate. Xanthine + NAD+ + H2O <=> Urate + NADH + H+ (R02103, EC 1.17.1.4). Catalysed by xanthine dehydrogenase YagR molybdenum-binding subunit: NCF85_00430, NCF85_10390; xanthine dehydrogenase YagS FAD-binding subunit: NCF85_00425, NCF85_10385; xanthine dehydrogenase YagT iron-sulfur-binding subunit: paoA (NCF85_00420), NCF85_10380.
- Ammonia <=> L-Glutamine. ATP + L-Glutamate + Ammonia <=> ADP + Orthophosphate + L-Glutamine (R00253, EC 6.3.1.2). Catalysed by glutamine synthetase: glnA (NCF85_02280).
- Acrylic acid <=> Acrylamide. Acrylic acid + Ammonia <=> Acrylamide + H2O (R05551, EC 3.5.1.4). Catalysed by amidase: NCF85_01795, NCF85_04130.
- 3'-Phosphoadenylyl sulfate <=> Adenylyl sulfate. 3'-Phosphoadenylyl sulfate + H2O <=> Adenylyl sulfate + Orthophosphate (R00508, EC 3.1.3.7). Catalysed by 3'(2'), 5'-bisphosphate nucleotidase: NCF85_10570.
- O-Succinyl-L-homoserine + Hydrogen sulfide <=> L-Homocysteine + Succinate (R01288, EC 2.5.1.-). Catalysed by O-succinylhomoserine sulfhydrylase: NCF85_03825.
- Hydrogen sulfide <=> Polysulfide. n Hydrogen sulfide + n Quinone <=> Polysulfide + n Hydroquinone (R10152, EC 1.8.5.4). Catalysed by sulfide:quinone oxidoreductase: NCF85_05510.
- Thiosulfate <=> Sulfite. Thiosulfate + Cyanide ion <=> Sulfite + Thiocyanate (R01931, EC 2.8.1.1). Catalysed by thiosulfate/3-mercaptopyruvate sulfurtransferase: NCF85_09940.
- D-Glucose 1-phosphate <=> UDP-glucose. UTP + D-Glucose 1-phosphate <=> Diphosphate + UDP-glucose (R00289, EC 2.7.7.9). Catalysed by UTP--glucose-1-phosphate uridylyltransferase: galU (NCF85_16450).
- UDP-glucose <=> UDP-glucuronate. UDP-glucose + H2O + 2 NAD+ <=> UDP-glucuronate + 2 NADH + 2 H+ (R00286, EC 1.1.1.22). Catalysed by UDPglucose 6-dehydrogenase: NCF85_04455, NCF85_07665.
- O-Phospho-L-serine <=> L-Serine. O-Phospho-L-serine + H2O <=> L-Serine + Orthophosphate (R00582, EC 3.1.3.3). Catalysed by phosphoserine phosphatase: serB (NCF85_05220).
- Ethanol <=> Acetaldehyde. Ethanol + NAD+ <=> Acetaldehyde + NADH + H+ (R00754, EC 1.1.1.1). Catalysed by S-(hydroxymethyl)glutathione dehydrogenase / alcohol dehydrogenase: NCF85_00675, NCF85_11890; alcohol dehydrogenase, propanol-preferring: adhP (NCF85_16625).
- D-Fructose 1-phosphate <=> Glycerone phosphate. D-Fructose 1-phosphate <=> Glycerone phosphate + D-Glyceraldehyde (R02568, EC 4.1.2.13). Catalysed by fructose-bisphosphate aldolase, class I: NCF85_04950.
- alpha-D-Glucose <=> beta-D-Glucose (R01602, EC 5.1.3.3). Catalysed by aldose 1-epimerase: NCF85_08045.
- beta-D-Glucose <=> beta-D-Glucose 6-phosphate. ATP + beta-D-Glucose <=> ADP + beta-D-Glucose 6-phosphate (R01600, EC 2.7.1.2). Catalysed by glucokinase: glk (NCF85_01525).
- alpha-D-Glucose <=> alpha-D-Glucose 6-phosphate. ATP + alpha-D-Glucose <=> ADP + alpha-D-Glucose 6-phosphate (R01786, EC 2.7.1.2). Catalysed by glucokinase: glk.
- Delta4-Dafachronic acid <=> (25S)-3-Oxocholest-4-en-26-oyl-CoA. ATP + Delta4-Dafachronic acid + CoA <=> AMP + Diphosphate + (25S)-3-Oxocholest-4-en-26-oyl-CoA (R10770, EC 6.2.1.42). Catalysed by 3-oxocholest-4-en-26-oate---CoA ligase: NCF85_12245.
- (25R)-3-Oxocholest-4-en-26-oate <=> (25R)-3-Oxocholest-4-en-26-oyl-CoA. (25R)-3-Oxocholest-4-en-26-oate + ATP + CoA <=> (25R)-3-Oxocholest-4-en-26-oyl-CoA + AMP + Diphosphate (R13461, EC 6.2.1.42). Catalysed by 3-oxocholest-4-en-26-oate---CoA ligase: NCF85_12245.
- Pyridoxamine <=> Pyridoxal. Pyridoxamine + H2O + Oxygen <=> Pyridoxal + Ammonia + Hydrogen peroxide (R01710, EC 1.4.3.5). Catalysed by pyridoxamine 5'-phosphate oxidase: pdxH (NCF85_14445).
- Pyridoxine <=> Pyridoxal. Pyridoxine + Oxygen <=> Pyridoxal + Hydrogen peroxide (R01711, EC 1.4.3.5). Catalysed by pyridoxamine 5'-phosphate oxidase: pdxH.
- L-Homoserine <=> O-Phospho-L-homoserine. ATP + L-Homoserine <=> ADP + O-Phospho-L-homoserine (R01771, EC 2.7.1.39). Catalysed by homoserine kinase type II: thrB (NCF85_02185).
- O-Phospho-L-homoserine <=> L-Threonine. O-Phospho-L-homoserine + H2O <=> L-Threonine + Orthophosphate (R01466, EC 4.2.3.1). Catalysed by threonine synthase: thrC (NCF85_09360).
- L-Threonine <=> Glycine. L-Threonine <=> Glycine + Acetaldehyde (R00751, EC 4.1.2.48). Catalysed by threonine aldolase: NCF85_14285.
- L-Homoserine <=> L-Aspartate 4-semialdehyde. L-Homoserine + NAD+ <=> L-Aspartate 4-semialdehyde + NADH + H+ (R01773, EC 1.1.1.3). Catalysed by homoserine dehydrogenase: NCF85_14165.
- L-Homoserine <=> L-Aspartate 4-semialdehyde. L-Homoserine + NADP+ <=> L-Aspartate 4-semialdehyde + NADPH + H+ (R01775, EC 1.1.1.3). Catalysed by homoserine dehydrogenase: NCF85_14165.
- L-Homoserine <=> O-Succinyl-L-homoserine. Succinyl-CoA + L-Homoserine <=> CoA + O-Succinyl-L-homoserine (R01777, EC 2.3.1.46). Catalysed by homoserine O-acetyltransferase/O-succinyltransferase: NCF85_00315.
- N-Succinyl-LL-2,6-diaminoheptanedioate <=> LL-2,6-Diaminoheptanedioate. N-Succinyl-LL-2,6-diaminoheptanedioate + H2O <=> Succinate + LL-2,6-Diaminoheptanedioate (R02734, EC 3.5.1.18). Catalysed by succinyl-diaminopimelate desuccinylase: dapE (NCF85_00870).
- LL-2,6-Diaminoheptanedioate <=> meso-2,6-Diaminoheptanedioate (R02735, EC 5.1.1.7). Catalysed by diaminopimelate epimerase: dapF (NCF85_08615).
- meso-2,6-Diaminoheptanedioate <=> L-Lysine. meso-2,6-Diaminoheptanedioate <=> L-Lysine + CO2 (R00451, EC 4.1.1.20). Catalysed by diaminopimelate decarboxylase: lysA (NCF85_02540), NCF85_06850.
- 2-Carboxy-2,5-dihydro-5-oxofuran-2-acetate <=> 2-Oxo-2,3-dihydrofuran-5-acetate. 2-Carboxy-2,5-dihydro-5-oxofuran-2-acetate <=> 2-Oxo-2,3-dihydrofuran-5-acetate + CO2 (R03470, EC 4.1.1.44). Catalysed by 4-carboxymuconolactone decarboxylase: NCF85_10920.
- D-Allose 6-phosphate <=> D-Allulose 6-phosphate (R09030, EC 5.3.1.6). Catalysed by ribose 5-phosphate isomerase B: rpiB.
- 7-Methyl-3-oxo-6-octenoyl-CoA <=> 5-Methylhex-4-enoyl-CoA + Acetyl-CoA. 7-Methyl-3-oxo-6-octenoyl-CoA + CoA <=> 5-Methylhex-4-enoyl-CoA + Acetyl-CoA (R08091, EC 2.3.1.16). Catalysed by acetyl-CoA acyltransferase: NCF85_02115, NCF85_10305, NCF85_16570.
- (2E)-5-Methylhexa-2,4-dienoyl-CoA <=> 3-Hydroxy-5-methylhex-4-enoyl-CoA. (2E)-5-Methylhexa-2,4-dienoyl-CoA + H2O <=> 3-Hydroxy-5-methylhex-4-enoyl-CoA (R08093, EC 4.2.1.17). Catalysed by enoyl-CoA hydratase: NCF85_01085.
- 5-Methyl-3-oxo-4-hexenoyl-CoA <=> 3-Methylcrotonyl-CoA. 5-Methyl-3-oxo-4-hexenoyl-CoA + CoA <=> 3-Methylcrotonyl-CoA + Acetyl-CoA (R08095, EC 2.3.1.16). Catalysed by acetyl-CoA acyltransferase: NCF85_02115, NCF85_10305, NCF85_16570.
- O-Phospho-L-serine <=> 3-Phosphonooxypyruvate. O-Phospho-L-serine + 2-Oxoglutarate <=> 3-Phosphonooxypyruvate + L-Glutamate (R04173, EC 2.6.1.52). Catalysed by phosphoserine aminotransferase: NCF85_02490.
- 2,3,4,5-Tetrahydrodipicolinate <=> (2S,4S)-4-Hydroxy-2,3,4,5-tetrahydrodipicolinate. 2,3,4,5-Tetrahydrodipicolinate + NAD+ + H2O <=> (2S,4S)-4-Hydroxy-2,3,4,5-tetrahydrodipicolinate + NADH + H+ (R04198, EC 1.17.1.8). Catalysed by 4-hydroxy-tetrahydrodipicolinate reductase: dapB (NCF85_00890).
- 2,3,4,5-Tetrahydrodipicolinate <=> (2S,4S)-4-Hydroxy-2,3,4,5-tetrahydrodipicolinate. 2,3,4,5-Tetrahydrodipicolinate + NADP+ + H2O <=> (2S,4S)-4-Hydroxy-2,3,4,5-tetrahydrodipicolinate + NADPH + H+ (R04199, EC 1.17.1.8). Catalysed by 4-hydroxy-tetrahydrodipicolinate reductase: dapB.
- Protoanemonin <=> cis-Acetylacrylate. Protoanemonin + H2O <=> cis-Acetylacrylate (R05510, EC 3.1.1.45). Catalysed by carboxymethylenebutenolidase: NCF85_12425, NCF85_14725.
- 2,3,4,5-Tetrahydrodipicolinate <=> N-Succinyl-2-L-amino-6-oxoheptanedioate. Succinyl-CoA + 2,3,4,5-Tetrahydrodipicolinate + H2O <=> CoA + N-Succinyl-2-L-amino-6-oxoheptanedioate (R04365, EC 2.3.1.117). Catalysed by 2,3,4,5-tetrahydropyridine-2,6-dicarboxylate N-succinyltransferase: dapD (NCF85_00665).
- N-Succinyl-LL-2,6-diaminoheptanedioate <=> N-Succinyl-2-L-amino-6-oxoheptanedioate. N-Succinyl-LL-2,6-diaminoheptanedioate + 2-Oxoglutarate <=> N-Succinyl-2-L-amino-6-oxoheptanedioate + L-Glutamate (R04475, EC 2.6.1.17). Catalysed by acetylornithine/N-succinyldiaminopimelate aminotransferase: NCF85_14020.
- cis-4-Carboxymethylenebut-2-en-4-olide <=> 2-Maleylacetate. cis-4-Carboxymethylenebut-2-en-4-olide + H2O <=> 2-Maleylacetate (R03893, EC 3.1.1.45). Catalysed by carboxymethylenebutenolidase: NCF85_12425, NCF85_14725.
- Chloroacetaldehyde <=> Chloroacetic acid. Chloroacetaldehyde + NAD+ + H2O <=> Chloroacetic acid + NADH + H+ (R05286, EC 1.2.1.3). Catalysed by aldehyde dehydrogenase (NAD+): NCF85_11170.
- trans-3-Chloro-2-propene-1-ol <=> trans-3-Chloroallyl aldehyde. trans-3-Chloro-2-propene-1-ol + NAD+ <=> trans-3-Chloroallyl aldehyde + NADH + H+ (R05233, EC 1.1.1.1). Catalysed by S-(hydroxymethyl)glutathione dehydrogenase / alcohol dehydrogenase: NCF85_00675, NCF85_11890; alcohol dehydrogenase, propanol-preferring: adhP.
- trans-3-Chloroallyl aldehyde <=> trans-3-Chloroacrylic acid. trans-3-Chloroallyl aldehyde + H2O <=> trans-3-Chloroacrylic acid + 2 H+ (R05237, EC 1.2.1.3). Catalysed by aldehyde dehydrogenase (NAD+): NCF85_11170.
- cis-3-Chloro-2-propene-1-ol <=> cis-3-Chloroallyl aldehyde. cis-3-Chloro-2-propene-1-ol + NAD+ <=> cis-3-Chloroallyl aldehyde + NADH + H+ (R05234, EC 1.1.1.1). Catalysed by S-(hydroxymethyl)glutathione dehydrogenase / alcohol dehydrogenase: NCF85_00675, NCF85_11890; alcohol dehydrogenase, propanol-preferring: adhP.
- cis-3-Chloroallyl aldehyde <=> cis-3-Chloroacrylic acid. cis-3-Chloroallyl aldehyde + H2O <=> cis-3-Chloroacrylic acid + 2 H+ (R05238, EC 1.2.1.3). Catalysed by aldehyde dehydrogenase (NAD+): NCF85_11170.
- Benzoylacetyl-CoA <=> Benzoyl-CoA. Benzoylacetyl-CoA + CoA <=> Benzoyl-CoA + Acetyl-CoA (R05506, EC 2.3.1.16). Catalysed by acetyl-CoA acyltransferase: NCF85_02115, NCF85_10305, NCF85_16570.
- Phenylpropanoate <=> cis-3-(Carboxy-ethyl)-3,5-cyclo-hexadiene-1,2-diol. Phenylpropanoate + Oxygen + NADH + H+ <=> cis-3-(Carboxy-ethyl)-3,5-cyclo-hexadiene-1,2-diol + NAD+ (R06782, EC 1.14.12.19). Catalysed by 3-phenylpropionate/trans-cinnamate dioxygenase ferredoxin reductase component: NCF85_16330.
- cis-2-Chloro-4-carboxymethylenebut-2-en-1,4-olide <=> 2-Chloromaleylacetate. cis-2-Chloro-4-carboxymethylenebut-2-en-1,4-olide + H2O <=> 2-Chloromaleylacetate (R05511, EC 3.1.1.45). Catalysed by carboxymethylenebutenolidase: NCF85_12425, NCF85_14725.
- trans-4-Carboxymethylenebut-2-en-4-olide <=> 2-Maleylacetate. trans-4-Carboxymethylenebut-2-en-4-olide + H2O <=> 2-Maleylacetate (R06838, EC 3.1.1.45). Catalysed by carboxymethylenebutenolidase: NCF85_12425, NCF85_14725.
- 2,5-Dichloro-carboxymethylenebut-2-en-4-olide <=> 2,5-Dichloro-4-oxohex-2-enedioate. 2,5-Dichloro-carboxymethylenebut-2-en-4-olide + H2O <=> 2,5-Dichloro-4-oxohex-2-enedioate (R06835, EC 3.1.1.45). Catalysed by carboxymethylenebutenolidase: NCF85_12425, NCF85_14725.
- 1-Hydroxymethylnaphthalene <=> 1-Naphthaldehyde. 1-Hydroxymethylnaphthalene + NAD+ <=> 1-Naphthaldehyde + NADH + H+ (R06917, EC 1.1.1.1). Catalysed by S-(hydroxymethyl)glutathione dehydrogenase / alcohol dehydrogenase: NCF85_00675, NCF85_11890; alcohol dehydrogenase, propanol-preferring: adhP.
- (2-Naphthyl)methanol <=> 2-Naphthaldehyde. (2-Naphthyl)methanol + NAD+ <=> 2-Naphthaldehyde + NADH + H+ (R06927, EC 1.1.1.1). Catalysed by S-(hydroxymethyl)glutathione dehydrogenase / alcohol dehydrogenase: NCF85_00675, NCF85_11890; alcohol dehydrogenase, propanol-preferring: adhP.
- 2-Phenylacetamide <=> Phenylacetic acid. 2-Phenylacetamide + H2O <=> Phenylacetic acid + Ammonia (R02540, EC 3.5.1.4). Catalysed by amidase: NCF85_01795, NCF85_04130.
- Thiobenzamide <=> Thiobenzamide S-oxide. Thiobenzamide + Oxygen + NADPH + H+ <=> Thiobenzamide S-oxide + NADP+ + H2O (R07836, EC 1.14.13.-). Catalysed by monooxygenase: NCF85_01330.
- Thiobenzamide S-oxide <=> Thiobenzamide S,S-dioxide. Thiobenzamide S-oxide + NADPH + H+ + Oxygen <=> Thiobenzamide S,S-dioxide + NADP+ + H2O (R07837, EC 1.14.13.-). Catalysed by monooxygenase: NCF85_01330.
- Benzamide <=> Benzoate. Benzamide + H2O <=> Benzoate + Ammonia (R05590, EC 3.5.1.4). Catalysed by amidase: NCF85_01795, NCF85_04130.
- Trinitrotoluene <=> 4-Hydroxylamino-2,6-dinitrotoluene. Trinitrotoluene + 2 NADPH + 2 H+ <=> 4-Hydroxylamino-2,6-dinitrotoluene + 2 NADP+ + H2O (R08014, EC 1.-.-.-). Catalysed by N-ethylmaleimide reductase: NCF85_01435.
- Trinitrotoluene <=> 4-Hydroxylamino-2,6-dinitrotoluene. Trinitrotoluene + 2 NADH + 2 H+ <=> 4-Hydroxylamino-2,6-dinitrotoluene + 2 NAD+ + H2O (R08017, EC 1.-.-.-). Catalysed by N-ethylmaleimide reductase: NCF85_01435.
- Trinitrotoluene <=> 2-Hydroxylamino-4,6-dinitrotoluene. Trinitrotoluene + 2 NADH + 2 H+ <=> 2-Hydroxylamino-4,6-dinitrotoluene + 2 NAD+ + H2O (R08042, EC 1.-.-.-). Catalysed by N-ethylmaleimide reductase: NCF85_01435.
- 5-Fluoromuconolactone <=> 2-Maleylacetate. 5-Fluoromuconolactone + H2O <=> 2-Maleylacetate + Hydrofluoric acid (R08120, EC 3.1.1.45). Catalysed by carboxymethylenebutenolidase: NCF85_12425, NCF85_14725.
- 4-Fluoromuconolactone <=> 2-Maleylacetate. 4-Fluoromuconolactone + H2O <=> 2-Maleylacetate + Hydrofluoric acid (R08121, EC 3.1.1.45). Catalysed by carboxymethylenebutenolidase: NCF85_12425, NCF85_14725.
- 2,3,5-Trichlorodienelactone <=> 2,3,5-Trichloromaleylacetate. 2,3,5-Trichlorodienelactone + H2O <=> 2,3,5-Trichloromaleylacetate (R09136, EC 3.1.1.45). Catalysed by carboxymethylenebutenolidase: NCF85_12425, NCF85_14725.
- 3-Chloro-2-methyldienelactone <=> 3-Chloro-2-methylmaleylacetate. 3-Chloro-2-methyldienelactone + H2O <=> 3-Chloro-2-methylmaleylacetate (R09220, EC 3.1.1.45). Catalysed by carboxymethylenebutenolidase: NCF85_12425, NCF85_14725.
- 2-Chloro-5-methyl-cis-dienelactone <=> 2-Chloro-5-methylmaleylacetate. 2-Chloro-5-methyl-cis-dienelactone + H2O <=> 2-Chloro-5-methylmaleylacetate (R09222, EC 3.1.1.45). Catalysed by carboxymethylenebutenolidase: NCF85_12425, NCF85_14725.
- 3,24-Dioxocholest-4-en-26-oyl-CoA <=> 3-Oxochol-4-en-24-oyl-CoA. 3,24-Dioxocholest-4-en-26-oyl-CoA + CoA <=> 3-Oxochol-4-en-24-oyl-CoA + Propanoyl-CoA (R13467, EC 2.3.1.16). Catalysed by acetyl-CoA acyltransferase: NCF85_02115, NCF85_10305, NCF85_16570.
- 3,22-Dioxochol-4-en-24-oyl-CoA <=> 3-Oxopregnene-20-carboxyl-CoA. 3,22-Dioxochol-4-en-24-oyl-CoA + CoA <=> 3-Oxopregnene-20-carboxyl-CoA + Acetyl-CoA (R13471, EC 2.3.1.16). Catalysed by acetyl-CoA acyltransferase: NCF85_02115, NCF85_10305, NCF85_16570.
- 3-[(3aS,4S,5R,7aS)-5-Hydroxy-7a-methyl-1-oxooctahydro-1H-inden-4-yl]-3-oxopropanoyl-CoA <=> (3aS,4S,5R,7aS)-5-Hydroxy-7a-methyl-1-oxooctahydro-1H-indene-4-carboxyl-CoA + Acetyl-CoA. 3-[(3aS,4S,5R,7aS)-5-Hydroxy-7a-methyl-1-oxooctahydro-1H-inden-4-yl]-3-oxopropanoyl-CoA + CoA <=> (3aS,4S,5R,7aS)-5-Hydroxy-7a-methyl-1-oxooctahydro-1H-indene-4-carboxyl-CoA + Acetyl-CoA (R13479, EC 2.3.1.16). Catalysed by acetyl-CoA acyltransferase: NCF85_02115, NCF85_10305, NCF85_16570.
- 9-Carboxy-6-methyl-3,7-dioxononanoyl-CoA <=> 7-Carboxy-4-methyl-5-oxoheptanoyl-CoA. 9-Carboxy-6-methyl-3,7-dioxononanoyl-CoA + CoA <=> 7-Carboxy-4-methyl-5-oxoheptanoyl-CoA + Acetyl-CoA (R13483, EC 2.3.1.16). Catalysed by acetyl-CoA acyltransferase: NCF85_02115, NCF85_10305, NCF85_16570.

Other genes on the map:
- NCF85_11175: CoA transferase [K01796; EC 5.1.99.4]
- NCF85_02340: 2Fe-2S iron-sulfur cluster-binding protein [K04755]
- NCF85_02700: 2Fe-2S iron-sulfur cluster-binding protein [K04755]
- NCF85_12290: 2Fe-2S iron-sulfur cluster-binding protein [K04755]

Modules complete in this genome:
- Pentose phosphate pathway (Pentose phosphate cycle) (M00004)
- Pentose phosphate pathway, oxidative phase, glucose-6P => ribulose-5P (M00006)
- Pentose phosphate pathway, non-oxidative phase, fructose-6P => ribose-5P (M00007)
- Entner-Doudoroff pathway, glucose-6P => glyceraldehyde-3P + pyruvate (M00008)
- CAM (Crassulacean acid metabolism), dark (M00168)
- CAM (Crassulacean acid metabolism), light (M00169)
